Cardiolipin Biosynthesis CL(i-13:0/i-24:0/a-17:0/i-22:0) (SMP0060572, PW061522)

Organism: Homo sapiens
Category: Disease

Summary:
Cardiolipin (CL) is an important component of the inner mitochondrial membrane where it constitutes about 20% of the total lipid composition. It is essential for the optimal function of numerous enzymes that are involved in mitochondrial energy metabolism. (Wikipedia) Cardiolipin biosynthesis occurs mainly in the mitochondria, but there also exists an alternative synthesis route for CDP-diacylglycerol that takes place in the endoplasmic reticulum. This second route may supplement this pathway. All membrane-localized enzymes are coloured dark green in the image. First, dihydroxyacetone phosphate (or glycerone phosphate) from glycolysis is used by the cytosolic enzyme glycerol-3-phosphate dehydrogenase [NAD(+)] to synthesize sn-glycerol 3-phosphate. Second, the mitochondrial outer membrane enzyme glycerol-3-phosphate acyltransferase esterifies an acyl-group to the sn-1 position of sn-glycerol 3-phosphate to form 1-acyl-sn-glycerol 3-phosphate (lysophosphatidic acid or LPA). Third, the enzyme 1-acyl-sn-glycerol-3-phosphate acyltransferase converts LPA into phosphatidic acid (PA or 1,2-diacyl-sn-glycerol 3-phosphate) by esterifying an acyl-group to the sn-2 position of the glycerol backbone. PA is then transferred to the inner mitochondrial membrane to continue cardiolipin synthesis. Fourth, magnesium-dependent phosphatidate cytidylyltransferase catalyzes the conversion of PA into CDP-diacylglycerol. Fifth, CDP-diacylglycerol--glycerol-3-phosphate 3-phosphatidyltransferase synthesizes phosphatidylglycerophosphate (PGP). Sixth, phosphatidylglycerophosphatase and protein-tyrosine phosphatase dephosphorylates PGP to form phosphatidylglycerol (PG). Last, cardiolipin synthase catalyzes the synthesis of cardiolipin by transferring a phosphatidyl group from a second CDP-diacylglycerol to PG. It requires a divalent metal cation cofactor. Newly synthesized cardiolipins undergo remodeling, a process carried out by the enzyme tafazzin. A mutated tafazzin gene disrupts this post-synthetic remodeling and causes Barth syndrome (BTHS), an X-linked human disease (PMID: 16973164). BTHS patients seem to lack acyl specificity and consequently, many potential cardiolipin species can exist (PMID: 16226238).

Steps:
1. NADH + Dihydroxyacetone phosphate + Hydrogen Ion => NAD + Glycerol 3-phosphate; catalysed by Glycerol-3-phosphate dehydrogenase [NAD(+)], cytoplasmic (GPD1)
2. Isotridecanoyl-CoA + Glycerol 3-phosphate => Coenzyme A + LPA(i-13:0/0:0); catalysed by Glycerol-3-phosphate acyltransferase 1, mitochondrial (GPAM)
3. Isotetracosanoyl-CoA + LPA(i-13:0/0:0) => Coenzyme A + PA(i-13:0/i-24:0); catalysed by 1-acyl-sn-glycerol-3-phosphate acyltransferase epsilon (AGPAT5)
4. Cytidine triphosphate + PA(i-13:0/i-24:0) => CDP-DG(i-13:0/i-24:0) + Pyrophosphate; catalysed by Phosphatidate cytidylyltransferase 2 (CDS2); EC 2.7.7.41
5. CDP-DG(i-13:0/i-24:0) + Glycerol 3-phosphate => Cytidine monophosphate + PGP(i-13:0/i-24:0); catalysed by CDP-diacylglycerol--glycerol-3-phosphate 3-phosphatidyltransferase, mitochondrial (PGS1); EC 2.7.8.5
6. Water + PGP(i-13:0/i-24:0) => PG(i-13:0/i-24:0) + Phosphate; catalysed by Phosphatidylglycerophosphatase and protein-tyrosine phosphatase 1 (PTPMT1)
7. CDP-DG(a-17:0/i-22:0) + PG(i-13:0/i-24:0) => CL(i-13:0/i-24:0/a-17:0/i-22:0) + Cytidine monophosphate; catalysed by Cardiolipin synthase (CRLS1)

Linked pathways:
Glycolysis via Dihydroxyacetone phosphate

Proteins:
Phosphatidate cytidylyltransferase 2 (CDS2, O95674); Cardiolipin synthase (CRLS1, Q9UJA2); CDP-diacylglycerol--glycerol-3-phosphate 3-phosphatidyltransferase, mitochondrial (PGS1, Q32NB8); Glycerol-3-phosphate acyltransferase 1, mitochondrial (GPAM, Q9HCL2); Glycerol-3-phosphate dehydrogenase [NAD(+)], cytoplasmic (GPD1, P21695); Phosphatidylglycerophosphatase and protein-tyrosine phosphatase 1 (PTPMT1, Q8WUK0); 1-acyl-sn-glycerol-3-phosphate acyltransferase epsilon (AGPAT5, Q9NUQ2)

Metabolites:
CDP-DG(a-17:0/i-22:0); CDP-DG(i-13:0/i-24:0); CL(i-13:0/i-24:0/a-17:0/i-22:0); Coenzyme A; Cytidine monophosphate; Cytidine triphosphate; Dihydroxyacetone phosphate; Glycerol 3-phosphate; Hydrogen Ion; Isotetracosanoyl-CoA; Isotridecanoyl-CoA; LPA(i-13:0/0:0); NAD; NADH; PA(i-13:0/i-24:0); PG(i-13:0/i-24:0); PGP(i-13:0/i-24:0); Phosphate; Pyrophosphate; Water

References:
PMID 16678169, PMID 21173190, PMID 22409430, PMID 18238778, PMID 16460752, PMID 24549054, PMID 7772607, PMID 14702039, PMID 17974005